One subsystem of 180_genome (pavan-kumar-s/community_modelling), a genome-scale metabolic model of an organism or community that the file does not name: 44 reactions and 9 genes.

reaction | equation | compartment | EC | gene rule | PMID
Succinyl-CoA:acetyl-CoA C-acyltransferase | CoA + 3-Oxoadipyl-CoA -> Acetyl-CoA + Succinyl-CoA | cytosol | 2.3.1.9, 2.3.1.16 | NODE_1_1664645_1663482 or NODE_1_477156_478349 | -
acetyl-CoA:propanoyl-CoA 2-C-acetyltransferase | Acetyl-CoA + Propionyl-CoA <-> CoA + 2-Methylacetoacetyl-CoA | cytosol | 2.3.1.9, 2.3.1.16 | NODE_1_1664645_1663482 or NODE_1_477156_478352 | -
(2S,3S)-3-hydroxy-2-methylbutanoyl-CoA:NAD+ oxidoreductase | NAD + 2-methyl-3-hydroxy-butyryl-CoA <-> H+ + NADH + 2-Methylacetoacetyl-CoA | cytosol | 1.1.1.178 | - | -
3-hydroxy-2-methylbutyryl-CoA-dehydrogenase | NAD + 3-Hydroxy-2-methyl-butyryl-CoA <-> 2 H+ + NADH + 2-Methylacetoacetyl-CoA | cytosol | 1.1.1.178 | - | -
butanoyl-CoA:acetyl-CoA C-butanoyltransferase | Acetyl-CoA + Butyryl-CoA <-> CoA + 3-Oxohexanoyl-CoA | cytosol | 2.3.1.9, 2.3.1.16 | NODE_1_1664645_1663482 or NODE_1_477156_478349 | -
Octanoyl-CoA:acetyl-CoA C-acyltransferase | Acetyl-CoA + Octanoyl-CoA <-> CoA + 3-Oxodecanoyl-CoA | cytosol | 2.3.1.9, 2.3.1.16 | NODE_1_1664645_1663482 or NODE_1_477156_478352 | -
myristoyl-CoA:acetylCoA C-myristoyltransferase | Acetyl-CoA + Myristoyl-CoA <-> CoA + 3-Oxopalmitoyl-CoA | cytosol | 2.3.1.9, 2.3.1.16 | NODE_1_1664645_1663482 or NODE_1_477156_478352 | -
Decanoyl-CoA:acetyl-CoA C-acyltransferase | Acetyl-CoA + Decanoyl-CoA <-> CoA + 3-Oxododecanoyl-CoA | cytosol | 2.3.1.9, 2.3.1.16 | NODE_1_1664645_1663482 or NODE_1_477156_478352 | -
Hexanoyl-CoA:acetyl-CoA C-acyltransferase | Acetyl-CoA + Hexanoyl-CoA <-> CoA + 3-Oxooctanoyl-CoA | cytosol | 2.3.1.9, 2.3.1.16 | NODE_1_1664645_1663482 or NODE_1_477156_478352 | -
rxn03796 | CoA + Benzoyl acetyl-CoA <-> H+ + Acetyl-CoA + Benzoyl-CoA | cytosol | 2.3.1.9, 2.3.1.16 | NODE_1_1664645_1663482 or NODE_1_477156_478352 | -
Acyl-CoA:acetyl-CoA C-acyltransferase | Acetyl-CoA + Acyl-CoA <-> CoA + 3-Oxoacyl-CoA | cytosol | 2.3.1.9, 2.3.1.16 | NODE_1_1664645_1663482 or NODE_1_477156_478352 | -
Lauroyl-CoA:acetyl-CoA C-acyltransferase | Acetyl-CoA + Lauroyl-CoA <-> CoA + 3-Oxotetradecanoyl-CoA | cytosol | 2.3.1.9, 2.3.1.16 | NODE_1_1664645_1663482 or NODE_1_477156_478352 | -
rxn07681 | Acetyl-CoA + OPC6-CoA <-> CoA + 3-Oxo-OPC8-CoA | cytosol | 2.3.1.9, 2.3.1.16 | NODE_1_1664645_1663482 or NODE_1_477156_478352 | -
rxn07685 | Acetyl-CoA + OPC4-CoA <-> CoA + 3-Oxo-OPC6-CoA | cytosol | 2.3.1.9, 2.3.1.16 | NODE_1_1664645_1663482 or NODE_1_477156_478352 | -
rxn07689 | Acetyl-CoA + (+)-7-Isojasmonic acid CoA <-> CoA + 3-Oxo-OPC4-CoA | cytosol | 2.3.1.9, 2.3.1.16 | NODE_1_1664645_1663482 or NODE_1_477156_478352 | -
rxn07727 | Acetyl-CoA + (4Z,7Z,10Z,13Z,16Z,19Z)-Docosahexaenoyl-CoA <-> CoA + (6Z,9Z,12Z,15Z,18Z,21Z)-3-Oxotetracosahexa-6,9,12,15,18,21-enoyl-CoA | cytosol | 2.3.1.9, 2.3.1.16 | NODE_1_1664645_1663482 or NODE_1_477156_478352 | -
rxn07743 | Acetyl-CoA + (4Z,7Z,10Z,13Z,16Z)-Docosapentaenoyl-CoA <-> CoA + (6Z,9Z,12Z,15Z,18Z)-3-Oxotetracosapenta-6,9,12,15,18-enoyl-CoA | cytosol | 2.3.1.9, 2.3.1.16 | NODE_1_1664645_1663482 or NODE_1_477156_478352 | -
7-methyl-3-oxo-6-octenoyl-CoA:acetyl-CoA C-acyltransferase | CoA + 7-Methyl-3-oxo-6-octenoyl-CoA <-> Acetyl-CoA + 5-Methylhex-4-enoyl-CoA | cytosol | 2.3.1.9, 2.3.1.16 | NODE_1_1664645_1663482 or NODE_1_477156_478352 | -
3-methylcrotonyl-CoA:acetyl-CoA C-acyltransferase | CoA + 5-Methyl-3-oxo-4-hexenoyl-CoA <-> H+ + Acetyl-CoA + Dimethylacryloyl-CoA | cytosol | 2.3.1.9, 2.3.1.16 | NODE_1_1664645_1663482 or NODE_1_477156_478352 | -
3-Hydroxyisopentyl-CoA hydro-lyase | 3-Hydroxyisovaleryl-CoA <-> H2O + H+ + Dimethylacryloyl-CoA | cytosol | 4.2.1.17 | NODE_1_1844415_1843636 | -
3-Hydroxypropionyl-CoA hydro-lyase | 3-Hydroxypropanoyl-CoA <-> H2O + Acrylyl-CoA | cytosol | 4.2.1.116 | NODE_1_1844415_1843636 or NODE_1_1845251_1844496 or NODE_1_476354_477106 | -
(S)-3-Hydroxydodecanoyl-CoA hydro-lyase | (S)-3-Hydroxydodecanoyl-CoA <-> H2O + (2E)-Dodecenoyl-CoA | cytosol | 4.2.1.17 | NODE_1_1844415_1843636 | -
(2S,3S)-3-Hydroxy-2-methylbutanoyl-CoA hydro-liase | 2-methyl-3-hydroxy-butyryl-CoA <-> H2O + Tiglyl-CoA | cytosol | 4.2.1.17 | NODE_1_1844415_1843636 | -
2-methyl-branched-chain-acyl-CoA:NAD+ 2-oxidoreductase | H+ + NADH + Tiglyl-CoA -> NAD + 2-Methylbutyryl-CoA | cytosol | 1.3.8.5, 1.3.1.52 | NODE_1_1841396_1840275 or NODE_1_489042_490163 or NODE_1_161607_162743 | -
Enoyl-CoA-hydratase-1 | H2O + H+ + Tiglyl-CoA <-> 3-Hydroxy-2-methyl-butyryl-CoA | cytosol | 4.2.1.17 | NODE_1_1844415_1843636 | -
(S)-3-Hydroxyisobutyryl-CoA hydro-lyase | H2O + Methacrylyl-CoA <-> (S)-3-Hydroxyisobutyryl-CoA | cytosol | 4.2.1.17 | NODE_1_1844415_1843636 | -
(S)-3-Hydroxyhexadecanoyl-CoA hydro-lyase | (S)-3-Hydroxyhexadecanoyl-CoA <-> H2O + (2E)-Hexadecenoyl-CoA | cytosol | 4.2.1.17 | NODE_1_1844415_1843636 | -
(S)-3-Hydroxytetradecanoyl-CoA hydro-lyase | (S)-3-Hydroxytetradecanoyl-CoA <-> H2O + (2E)-Tetradecenoyl-CoA | cytosol | 4.2.1.17 | NODE_1_1844415_1843636 | -
(S)-Hydroxydecanoyl-CoA hydro-lyase | (S)-Hydroxydecanoyl-CoA <-> H2O + (2E)-Decenoyl-CoA | cytosol | 4.2.1.17 | NODE_1_1844415_1843636 | -
(S)-Hydroxyoctanoyl-CoA hydro-lyase | (S)-Hydroxyoctanoyl-CoA <-> H2O + (2E)-Octenoyl-CoA | cytosol | 4.2.1.17 | NODE_1_1844415_1843636 | -
(S)-Hydroxyhexanoyl-CoA hydro-lyase | (S)-Hydroxyhexanoyl-CoA <-> H2O + (2E)-Hexenoyl-CoA | cytosol | 4.2.1.17 | NODE_1_1844415_1843636 | -
acetyl-CoA C-acyltransferase, putative / 3-ketoacyl-CoA thiolase, putative | CoA + 3alpha,7alpha-Dihydroxy-5beta-24-oxocholestanoyl-CoA -> Propionyl-CoA + Chenodeoxyglycocholoyl-CoA | cytosol | 2.3.1.9, 2.3.1.16 | NODE_1_1664645_1663482 or NODE_1_477156_478352 | -
cis-2-Methyl-5-isopropylhexa-2,5-dienoyl-CoA hydro-lyase | H2O + cis-2-Methyl-5-isopropylhexa-2,5-dienoyl-CoA <-> 3-Hydroxy-2,6-dimethyl-5-methylene-heptanoyl-CoA | cytosol | 4.2.1.17 | NODE_1_1844415_1843636 | -
trans-2-Methyl-5-isopropylhexa-2,5-dienoyl-CoA hydro-lyase | H2O + trans-2-Methyl-5-isopropylhexa-2,5-dienoyl-CoA <-> 3-Hydroxy-2,6-dimethyl-5-methylene-heptanoyl-CoA | cytosol | 4.2.1.17 | NODE_1_1844415_1843636 | -
(3S)-3-hydroxyacyl-CoA hydro-lyase | H2O + 5-Carboxy-2-pentenoyl-CoA <-> H+ + (3S)-3-Hydroxyadipyl-CoA | cytosol | 4.2.1.17 | NODE_1_1844415_1843636 | -
(3S)-3-Hydroxyacyl-CoA hydro-lyase | (S)-3-Hydroxyacyl-CoA <-> H2O + trans-2-Enoyl-CoA | cytosol | 4.2.1.17 | NODE_1_1844415_1843636 | -
(3R)-3-Hydroxyacyl-CoA hydro-lyase | (R)-3-Hydroxyacyl-CoA <-> H2O + cis-2,3-Dehydroacyl-CoA | cytosol | 4.2.1.17 | NODE_1_1844415_1843636 | -
rxn07679 | 3-Hydroxy-OPC8-CoA <-> H2O + trans-2-Enoyl-OPC8-CoA | cytosol | 4.2.1.17 | NODE_1_1844415_1843636 | -
rxn07683 | 3-Hydroxy-OPC6-CoA <-> H2O + trans-2-Enoyl-OPC6-CoA | cytosol | 4.2.1.17 | NODE_1_1844415_1843636 | -
rxn07687 | 3-Hydroxy-OPC4-CoA <-> H2O + trans-2-Enoyl-OPC4-CoA | cytosol | 4.2.1.17 | NODE_1_1844415_1843636 | -
3-hydroxy-5-methylhex-4-enoyl-CoA hydro-lyase | H2O + (2E)-5-Methylhexa-2,4-dienoyl-CoA <-> 3-Hydroxy-5-methylhex-4-enoyl-CoA | cytosol | 4.2.1.17 | NODE_1_1844415_1843636 | -
3-hydroxyacyl-CoA dehydratase (3-hydroxyoctadecanoyl-CoA) | (S)-3-Hydroxyoctadecanoyl-CoA <-> H2O + (2E)-Octadecenoyl-CoA | cytosol | 4.2.1.17 | NODE_1_1844415_1843636 | -
3-ketoacyl-CoA thiolase | CoA + 3-Oxostearoyl-CoA -> H+ + Acetyl-CoA + Palmitoyl-CoA | cytosol | 2.3.1.9, 2.3.1.16 | NODE_1_1664645_1663482 or NODE_1_477156_478352 | -
Enoyl-CoA hydratase | H2O + H+ + Methacrylyl-CoA <-> 3-Hydroxyisobutyryl-CoA | cytosol | 4.2.1.17 | NODE_1_1844415_1843636 | -

Genes: NODE_1_1664645_1663482, NODE_1_477156_478349, NODE_1_477156_478352, NODE_1_1844415_1843636, NODE_1_1845251_1844496, NODE_1_476354_477106, NODE_1_1841396_1840275, NODE_1_489042_490163, NODE_1_161607_162743

Subsystem: propanoate fermentation to 2-methylbutanoate